# Inositol phosphate metabolism - Riemerella anatipestifer RA-GD
KEGG pathway rar00562
Organism: Riemerella anatipestifer RA-GD (Prokaryotes > Bacteria > Bacteroidota > Riemerella)
Genes are placed on KEGG's reference pathway by orthology. The organism may not use every step.
Class: Metabolism > Carbohydrate metabolism

Reactions:
  Glycerone phosphate => D-Glyceraldehyde 3-phosphate. D-Glyceraldehyde 3-phosphate <=> Glycerone phosphate (R01015, EC 5.3.1.1). Catalysed by triosephosphate isomerase (TIM): RIA_2020.
  Phytic acid => D-myo-Inositol 1,2,4,5,6-pentakisphosphate. Phytic acid + H2O <=> D-myo-Inositol 1,2,4,5,6-pentakisphosphate + Orthophosphate (R03371, EC 3.1.3.8). Catalysed by 3-phytase: phyL (RIA_0728).
